A KEGG organism pathway
Organism: Pseudomonas aeruginosa PA38182 (Prokaryotes > Bacteria > other Gammaproteobacteria > Pseudomonas)
The steps and any description are KEGG's general ones. This genome's genes are matched to them by orthology.
Only part of this genome's gene assignments is listed here.

Reaction sequence 1
1. Nitrate => Nitrite. Nitrite + Acceptor + H2O <=> Nitrate + Reduced acceptor (R00798, EC 1.7.99.-). Catalysed by nitrate reductase / nitrite oxidoreductase, alpha subunit: narG (BN889_04303); nitrate reductase / nitrite oxidoreductase, beta subunit: narH_2 (BN889_04302); nitrate reductase gamma subunit: narI (BN889_04299); nitrate reductase (cytochrome): napA (BN889_01254); nitrate reductase (cytochrome), electron transfer subunit: napB (BN889_01253).
  Alternative to step 1: Nitrate => Nitrite. 2 Ferrocytochrome + Nitrate <=> 2 Ferricytochrome + Nitrite + H2O (R03071, EC 1.9.6.1). Catalysed by nitrate reductase (cytochrome): napA.
2. Nitrite => Nitric oxide. Nitric oxide + H2O + Ferricytochrome c <=> Nitrite + Ferrocytochrome c + H+ (R00783, EC 1.7.2.1). Catalysed by nitrite reductase (NO-forming) / hydroxylamine reductase: nirS (BN889_00600). Alternatively: Nitric oxide + H2O + Oxidized azurin <=> Nitrite + Reduced azurin + H+ (R00785, EC 1.7.2.1). Catalysed by nitrite reductase (NO-forming) / hydroxylamine reductase: nirS.
3. Nitric oxide => Nitrous oxide. 2 Nitric oxide + 2 Ferrocytochrome c + 2 H+ <=> Nitrous oxide + 2 Ferricytochrome c + H2O (R00294, EC 1.7.2.5). Catalysed by nitric oxide reductase subunit C: norC (BN889_00604); nitric oxide reductase subunit B: norB (BN889_00605).
4. Nitrous oxide => Nitrogen. Nitrogen + 2 Ferricytochrome c + H2O <=> Nitrous oxide + 2 Ferrocytochrome c + 2 H+ (R02804, EC 1.7.2.4). Catalysed by nitrous-oxide reductase: nosZ (BN889_03770).

Reaction sequence 2
1. Nitrate => Nitrite. Reaction R00798 (narG, narH_2, narI, napA, napB), as in step 1 of reaction sequence 1. Alternatively: Nitrate + Hydroquinone <=> Nitrite + Quinone + H2O (R09497, EC 1.7.5.1). Catalysed by nitrate reductase / nitrite oxidoreductase, alpha subunit: narG; nitrate reductase / nitrite oxidoreductase, beta subunit: narH_2; nitrate reductase gamma subunit: narI. Alternatively: Reaction R03071 (napA), as in the alternative to step 1 of reaction sequence 1.
2. Nitrite => Ammonia. Ammonia + 3 NAD+ + 2 H2O <=> Nitrite + 3 NADH + 3 H+ (R00787, EC 1.7.1.4). Catalysed by nitrite reductase [NAD(P)H] small subunit: nirD (BN889_01905); nitrite reductase [NAD(P)H] large subunit: nirB (BN889_01906).

The pathway described above: Nitrogen cycle - Pseudomonas aeruginosa PA38182
KEGG pathway paeu01310
Class: Pathway map

Modules complete in this genome
  Denitrification, nitrate => nitrogen (M00529)
